One subsystem of AGORA 1.03 Cellulosilyticum lentocellum DSM 5427, a genome-scale metabolic model of Cellulosilyticum lentocellum DSM 5427: 5 reactions and 8 genes.

- 2-Demethylmenaquinol 8 + Fumarate => 2-Demethylmenaquinone 8 + Succinate in the cytosol. fumarate reductase (EC 1.3.99.1), no gene assigned.
- Fumarate + H2O <=> (S)-malate(2-) in the cytosol. Fumarase (EC 4.2.1.2), encoded by g.2732.peg.2804 or g.2732.peg.2941.
- Citrate + CoA + H+ <=> Acetyl-CoA + H2O + Oxaloacetate in the cytosol. Oxaloacetate synthase, reversible, encoded by g.2732.peg.3225 or (g.2732.peg.1729 or g.2732.peg.1294 or g.2732.peg.2919).
- ITP(3-) + Oxaloacetate => CO2 + IDP(3-) + Phosphoenolpyruvate in the cytosol. ITP oxaloacetate carboxy lyase adding ITP phosphoenolpyruvate forming, irreversible, encoded by g.2732.peg.1057.
- ATP + Oxaloacetate <=> ADP + CO2 + Phosphoenolpyruvate in the cytosol. phosphoenolpyruvate carboxykinase, encoded by g.2732.peg.2951.

Genes: g.2732.peg.2804, g.2732.peg.2941, g.2732.peg.1057, g.2732.peg.3225, g.2732.peg.1729, g.2732.peg.1294, g.2732.peg.2919, g.2732.peg.2951

Subsystem: Citric acid cycle